AGORA2 Helicobacter pylori P12: Nucleotide sugar metabolism
Organism: Helicobacter pylori P12
4 reactions and 3 genes.
Reactions are grouped by the subsystem they have in other AGORA2 strains.

1. GTP:alpha-D-glucose-1-phosphate guanylyltransferase (AGPGT)
   D-Glucose 1-phosphate + GTP + H+ → GDP-glucose + Diphosphate  (cytoplasm)
   Genes: WP_000584070.1 or HPP12_RS01200

2. Glucose-1-Phosphate Thymidylyltransferase (G1PTT), EC 2.7.7.24
   dTTP + D-Glucose 1-phosphate + H+ → dTDP-glucose(2-) + Diphosphate  (cytoplasm)

3. DTDPglucose 4, 6-Dehydratase (TDPGDH), EC 4.2.1.46
   dTDP-glucose(2-) → dTDP-4-dehydro-6-deoxy-alpha-D-glucose(2-) + H2O  (cytoplasm)

4. UDP-4-amino-4-deoxy-L-arabinose--oxoglutarate aminotransferase (OGLUAT)
   L-glutamate + UDP-4-ketopentose ⇌ 2-Oxoglutarate + UDP-4-amino-4-deoxy-L-arabinose  (cytoplasm)
   Genes: WP_000657274.1

Genes: WP_000584070.1, HPP12_RS01200, WP_000657274.1